Nicotinate and nicotinamide metabolism - Listeria monocytogenes M7 (serotype 4a)
KEGG pathway lmq00760
Organism: Listeria monocytogenes M7 (serotype 4a) (Prokaryotes > Bacteria > Bacilli > Listeria)
Projected from a reference pathway through KEGG orthologs, so not all of it need apply to this organism.
Class: Metabolism > Metabolism of cofactors and vitamins

## NAD biosynthesis, aspartate => quinolinate => NAD (module M00115, complete in this genome)
Step 1: L-Aspartate => Iminoaspartate. L-Aspartate + Oxygen <=> Iminoaspartate + Hydrogen peroxide (R00481, EC 1.4.3.16). Catalysed by L-aspartate oxidase: nadB (LMM7_2111).
Step 2: Iminoaspartate => Quinolinate. Quinolinate + 2 H2O + Orthophosphate <=> Iminoaspartate + Glycerone phosphate (R04292, EC 2.5.1.72). Catalysed by quinolinate synthase: nadA (LMM7_2113).
Step 3: Quinolinate => Nicotinate D-ribonucleotide. Nicotinate D-ribonucleotide + Diphosphate + CO2 <=> Quinolinate + 5-Phospho-alpha-D-ribose 1-diphosphate (R03348, EC 2.4.2.19). Catalysed by nicotinate-nucleotide pyrophosphorylase (carboxylating): nadC (LMM7_2112).
Step 4: Nicotinate D-ribonucleotide <=> Deamino-NAD+. ATP + Nicotinate D-ribonucleotide <=> Diphosphate + Deamino-NAD+ (R03005, EC 2.7.7.18). Catalysed by nicotinate-nucleotide adenylyltransferase: nadD (LMM7_1573).
Step 5: Deamino-NAD+ => NAD+. ATP + Deamino-NAD+ + Ammonia <=> AMP + Diphosphate + NAD+ (R00189, EC 6.3.1.5). Catalysed by NAD+ synthase: nadE (LMM7_1117).

## Further reactions
Succinate semialdehyde => Succinate. Succinate semialdehyde + NAD+ + H2O <=> Succinate + NADH + H+ (R00713, EC 1.2.1.16). Catalysed by succinate-semialdehyde dehydrogenase / glutarate-semialdehyde dehydrogenase: gabD (LMM7_0950).
Succinate semialdehyde => Succinate. Succinate semialdehyde + NADP+ + H2O <=> Succinate + NADPH + H+ (R00714, EC 1.2.1.16, 1.2.1.79). Catalysed by succinate-semialdehyde dehydrogenase / glutarate-semialdehyde dehydrogenase: gabD.
Nicotinate D-ribonucleotide <=> Nicotinate. Nicotinate D-ribonucleotide + Diphosphate + ADP + Orthophosphate <=> Nicotinate + 5-Phospho-alpha-D-ribose 1-diphosphate + ATP + H2O + H+ (R01724, EC 6.3.4.21). Catalysed by nicotinate phosphoribosyltransferase: pncB (LMM7_1116).
Nicotinate D-ribonucleotide => Nicotinate D-ribonucleoside. Nicotinate D-ribonucleotide + H2O <=> Nicotinate D-ribonucleoside + Orthophosphate (R03346, EC 3.1.3.5). Catalysed by 5'-nucleotidase: cpdB (LMM7_0158).
Nicotinate D-ribonucleoside <=> Nicotinate. Nicotinate D-ribonucleoside + Orthophosphate <=> Nicotinate + alpha-D-Ribose 1-phosphate + H+ (R02295, EC 2.4.2.1). Catalysed by purine-nucleoside phosphorylase: punA_deoA (LMM7_2046); purine-nucleoside phosphorylase: deoD (LMM7_1950).
Nicotinamide => Nicotinate. Nicotinamide + H2O <=> Nicotinate + Ammonia (R01268, EC 3.5.1.19). Catalysed by nicotinamidase/pyrazinamidase: pncA (LMM7_2615).
Nicotinamide D-ribonucleotide <=> NAD+. ATP + Nicotinamide D-ribonucleotide <=> Diphosphate + NAD+ (R00137, EC 2.7.7.18). Catalysed by nicotinate-nucleotide adenylyltransferase: nadD.
NAD+ => NADP+. ATP + NAD+ <=> ADP + NADP+ (R00104, EC 2.7.1.23). Catalysed by NAD+ kinase: ppnK (LMM7_1679), ppnK (LMM7_1004).
NAD+ => Nicotinamide. NAD+ + Histone N6-acetyl-L-lysine + H2O <=> Nicotinamide + Histone-L-lysine + O-Acetyl-ADP-ribose + H+ (R10633, EC 2.3.1.286). Catalysed by NAD-dependent protein deacetylase/lipoamidase: cobB (LMM7_2850).
NAD+ => Nicotinamide. NAD+ + Protein N6-acetyl-L-lysine + H2O <=> Nicotinamide + Protein lysine + O-Acetyl-ADP-ribose + H+ (R10634, EC 2.3.1.286). Catalysed by NAD-dependent protein deacetylase/lipoamidase: cobB.
Nicotinamide D-ribonucleotide => Nicotinamide-beta-riboside. Nicotinamide D-ribonucleotide + H2O <=> Nicotinamide-beta-riboside + Orthophosphate (R02323, EC 3.1.3.5). Catalysed by 5'-nucleotidase: cpdB.
Nicotinamide-beta-riboside <=> Nicotinamide. Nicotinamide-beta-riboside + Orthophosphate <=> Nicotinamide + alpha-D-Ribose 1-phosphate (R02294, EC 2.4.2.1). Catalysed by purine-nucleoside phosphorylase: punA_deoA; purine-nucleoside phosphorylase: deoD.

## Modules complete in this genome
NAD biosynthesis, aspartate => quinolinate => NAD (M00115)
